One subsystem of Cucumber (AsaLap/PlantGEMs), a genome-scale metabolic model of an organism or community that the file does not name: 13 reactions and 33 genes.

reaction | equation | compartment | EC | gene rule | PMID
acetyl-CoA C-acyltransferase, putative / 3-ketoacyl-CoA thiolase, putative | 2 Acetyl-CoA <=> Acetoacetyl-CoA + CoA_m | mitochondrion | 2.3.1.9 | CsGy7G002280.1 or CsGy1G015080.1 | -
acetyl-CoA C-acyltransferase, putative / 3-ketoacyl-CoA thiolase, putative | 2 Acetyl-CoA <=> Acetoacetyl-CoA + CoA | compartment p | 2.3.1.9 | CsGy7G002280.1 or CsGy1G015080.1 | -
acetyl-CoA C-acyltransferase, putative / 3-ketoacyl-CoA thiolase, putative | 2 Acetyl-CoA <=> CoA_x + Acetoacetyl-CoA | compartment x | 2.3.1.9 | CsGy7G002280.1 or CsGy1G015080.1 | -
glutamate decarboxylase 2 (GAD 2) | L-Glutamate_c => 4-Aminobutanoate + CO2_c | cytosol | 4.1.1.15, 4.1.1.19 | CsGy5G013610.1 or CsGy5G012170.1 or CsGy5G012180.1 or CsGy2G012860.1 or CsGy5G013610.1 or CsGy5G012170.1 or CsGy5G012180.1 or CsGy2G012860.1 or CsGy5G013610.1 or CsGy5G012170.1 or CsGy5G012180.1 | -
hydroxymethylglutaryl-CoA lyase, putative / 3-hydroxy-3-methylglutarate-CoA lyase, putative / HMG-CoA lyase, putative | (S)-3-Hydroxy-3-methylglutaryl-CoA <=> Acetoacetate + Acetyl-CoA | cytosol | 4.1.3.4 | CsGy6G023030.1 or CsGy3G035930.1 | -
acetyl-CoA C-acyltransferase, putative / 3-ketoacyl-CoA thiolase, putative | 2 Acetyl-CoA <=> Acetoacetyl-CoA + CoA_c | cytosol | 2.3.1.16, 2.3.1.9 | CsGy3G011190.1 or CsGy2G009250.1 or CsGy3G025410.1 or CsGy3G011190.1 or CsGy2G009250.1 or CsGy3G025410.1 or CsGy7G002280.1 or CsGy1G015080.1 or CsGy3G011190.1 or CsGy2G009250.1 or CsGy3G025410.1 | -
3-hydroxybutyryl-CoA dehydrogenase, putative | (S)-3-Hydroxybutanoyl-CoA + NADP+ <=> Acetoacetyl-CoA + NADPH + H+_c | cytosol | 1.1.1.157 | CsGy3G019370.1 | -
hydroxymethylglutaryl-CoA synthase / HMG-CoA synthase / 3-hydroxy-3-methylglutaryl coenzyme A synthase | (S)-3-Hydroxy-3-methylglutaryl-CoA + CoA_c <=> Acetyl-CoA + H2O_c + Acetoacetyl-CoA | cytosol | 2.3.3.10 | CsGy3G003420.1 | -
aldehyde dehydrogenase, mitochondrial (ALDH3) | 3-Butyn-1-al + NAD+ + H2O_c => 3-Butynoate + NADH | cytosol | 1.2.1.3 | CsGy1G001560.1 or CsGy2G003080.1 or CsGy1G019190.1 or CsGy7G020720.1 or CsGy2G003080.1 or CsGy1G001560.1 or CsGy1G019190.1 or CsGy4G005040.1 | -
D-lactate dehydrogenase (D-LCR) (DLD) family | (R)-Acetoin + NADH + H+_c => (R,R)-Butane-2,3-diol + NAD+ | cytosol | 1.1.1.4 | CsGy3G033450.1 | -
enoyl-CoA hydratase/isomerase family protein | Crotonoyl-CoA + H2O_x <=> (S)-3-Hydroxybutanoyl-CoA | compartment x | 4.2.1.17 | CsGy6G017390.1 or CsGy3G002320.1 | -
pyruvate dehydrogenase E1 component alpha subunit, chloroplast | Thiamin diphosphate_c + Pyruvate_c => 2-(alpha-Hydroxyethyl)thiamine diphosphate + CO2_c | cytosol | 1.2.4.1, 2.2.1.6, 4.1.1.1 | CsGy6G007980.1 or CsGy6G020540.1 or CsGy5G022580.1 or CsGy0G001060.1 or CsGy6G020540.1 or CsGy5G022580.1 or CsGy0G001060.1 or CsGy1G000520.1 or CsGy3G028900.1 or CsGy1G023560.1 or CsGy6G034740.1 or CsGy4G015330.1 or CsGy4G015320.1 or CsGy4G015340.1 or CsGy3G028900.1 or CsGy1G023560.1 or CsGy6G034740.1 or CsGy4G015320.1 or CsGy4G015330.1 or CsGy4G015340.1 or CsGy3G028900.1 or CsGy1G023560.1 or CsGy6G034740.1 or CsGy4G015320.1 or CsGy4G015330.1 or CsGy4G015340.1 or CsGy6G007530.1 or CsGy3G028900.1 or CsGy1G023560.1 or CsGy6G034740.1 or CsGy4G015330.1 or CsGy4G015320.1 or CsGy4G015340.1 | -
acetolactate synthase, chloroplast / acetohydroxy-acid synthase (ALS) | 2-(alpha-Hydroxyethyl)thiamine diphosphate + Pyruvate_c => 2-Acetolactate + Thiamin diphosphate_c | cytosol | 2.2.1.6 | CsGy1G000520.1 | -

Genes: CsGy6G007980.1, CsGy6G020540.1, CsGy5G022580.1, CsGy0G001060.1, CsGy1G000520.1, CsGy3G028900.1, CsGy1G023560.1, CsGy6G034740.1, CsGy4G015330.1, CsGy4G015320.1, CsGy4G015340.1, CsGy6G007530.1, CsGy3G011190.1, CsGy2G009250.1, CsGy3G025410.1, CsGy7G002280.1, CsGy1G015080.1, CsGy5G013610.1, CsGy5G012170.1, CsGy5G012180.1, CsGy2G012860.1, CsGy6G023030.1, CsGy3G035930.1, CsGy3G019370.1, CsGy3G003420.1, CsGy3G033450.1, CsGy6G017390.1, CsGy3G002320.1, CsGy1G001560.1, CsGy2G003080.1, CsGy1G019190.1, CsGy7G020720.1, CsGy4G005040.1

Subsystem: Butanoate metabolism